# Cardiolipin Biosynthesis CL(i-13:0/15:0/20:0/24:0) (SMP0232738)

Organism: Homo sapiens
Category: Metabolite Pathway / Metabolic

## Description
Cardiolipin (CL) is an important component of the inner mitochondrial membrane where it constitutes about 20% of the total lipid composition. It is essential for the optimal function of numerous enzymes that are involved in mitochondrial energy metabolism (Wikipedia). Cardiolipin biosynthesis occurs mainly in the mitochondria, but there also exists an alternative synthesis route for CDP-diacylglycerol that takes place in the endoplasmic reticulum. This second route may supplement this pathway. All membrane-localized enzymes are coloured dark green in the image. First, dihydroxyacetone phosphate (or glycerone phosphate) from glycolysis is used by the cytosolic enzyme glycerol-3-phosphate dehydrogenase [NAD(+)] to synthesize sn-glycerol 3-phosphate. Second, the mitochondrial outer membrane enzyme glycerol-3-phosphate acyltransferase esterifies an acyl-group to the sn-1 position of sn-glycerol 3-phosphate to form 1-acyl-sn-glycerol 3-phosphate (lysophosphatidic acid or LPA). Third, the enzyme 1-acyl-sn-glycerol-3-phosphate acyltransferase converts LPA into phosphatidic acid (PA or 1,2-diacyl-sn-glycerol 3-phosphate) by esterifying an acyl-group to the sn-2 position of the glycerol backbone. PA is then transferred to the inner mitochondrial membrane to continue cardiolipin synthesis. Fourth, magnesium-dependent phosphatidate cytidylyltransferase catalyzes the conversion of PA into CDP-diacylglycerol. Fifth, CDP-diacylglycerol--glycerol-3-phosphate 3-phosphatidyltransferase synthesizes phosphatidylglycerophosphate (PGP). Sixth, phosphatidylglycerophosphatase and protein-tyrosine phosphatase dephosphorylates PGP to form phosphatidylglycerol (PG). Last, cardiolipin synthase catalyzes the synthesis of cardiolipin by transferring a phosphatidyl group from a second CDP-diacylglycerol to PG. It requires a divalent metal cation cofactor.

## Reactions among these elements
1. Dihydroxyacetone phosphate + NADH => Glycerol 3-phosphate + NAD; catalyst: Glycerol-3-phosphate dehydrogenase [NAD(+)], cytoplasmic (GPD1)
2. Isotridecanoyl-CoA + Glycerol 3-phosphate => Coenzyme A + LysoPA(i-13:0/0:0); catalyst: Glycerol-3-phosphate acyltransferase (GPAM)

## Proteins
Glycerol-3-phosphate dehydrogenase [NAD(+)], cytoplasmic (GPD1, P21695); 1-Acyl-sn-glycerol-3-phosphate acyltransferase epsilon (AGPAT5, Q9NUQ2); Phosphatidate cytidylyltransferase 2 (CDS2, O95674); CDP-diacylglycerol--glycerol-3-phosphate 3-phosphatidyltransferase, mitochondrial (PGS1, Q32NB8); Phosphatidylglycerophosphatase and protein-tyrosine phosphatase 1 (PTPMT1, Q8WUK0); Cardiolipin synthase (CRLS1, Q9UJA2); Glycerol-3-phosphate acyltransferase

## Genes in the diagram
GPAM

## Metabolites
CDP-DG(20:0/24:0); Coenzyme A; Cytidine monophosphate; Cytidine triphosphate; Dihydroxyacetone phosphate; Glycerol 3-phosphate; Hydrogen Ion; Isotridecanoyl-CoA; LysoPA(i-13:0/0:0); NAD; NADH; Pentadecanoyl-CoA; PG(16:0/16:0); Phosphate; Pyrophosphate; Water

## References
PMID 16678169, PMID 21173190, PMID 22409430, PMID 16460752, PMID 24549054, PMID 7772607, PMID 14702039, PMID 17974005